One subsystem of CL_bin_30_pep (JianfengLiu1/Biohydrogen_GEMs_iMeta), a genome-scale metabolic model of an organism or community that the file does not name: 5 reactions and 4 genes.
The model file names no subsystems; reactions are grouped by the subsystem or pathway that their identifiers have in BiGG, VMH, KEGG or MetaCyc, so a group may be only a fragment of its pathway.

- CTP + D-Tagatose 6-phosphate => CDP + H+ + D-Tagatose 1,6-biphosphate in the cytosol. CT6PT, encoded by CL_bin_30_GM001862.
- Beta D-Galactose => D-Galactose in the cytosol. Aldose 1-epimerase (galactose) (EC 5.1.3.3), encoded by CL_bin_30_GM001329.
- Alpha-D-Galactose 1-phosphate + H+ + UTP <=> Diphosphate + UDPgalactose in the cytosol. Galactose 1 phosphate uridylyltransferase (EC 2.7.7.10, 2.7.7.64), encoded by CL_bin_30_GM000344.
- ITP + D-Tagatose 6-phosphate => H+ + IDP + D-Tagatose 1,6-biphosphate in the cytosol. IT6PT, encoded by CL_bin_30_GM000696.
- D-Tagatose 6-phosphate + UTP => H+ + D-Tagatose 1,6-biphosphate + UDP in the cytosol. UT6PT, encoded by CL_bin_30_GM001862.

Subsystem: Galactose metabolism